Citrate cycle (TCA cycle) in an organism or community that the file does not name
Subsystem of BIN_10 (celawson87/reverseEcology), a genome-scale metabolic model of an organism or community that the file does not name. It holds 9 reactions and 7 genes.
The model file names no subsystems; reactions are grouped by the subsystem or pathway that their identifiers have in BiGG, VMH, KEGG or MetaCyc, so a group may be only a fragment of its pathway.

reaction | equation | compartment | EC | gene rule | PMID
Isocitrate:NADP+ oxidoreductase (decarboxylating) | NADP + Isocitrate <-> NADPH + H+ + Oxalosuccinate | cytosol | 1.1.1.42 | BIN_10_CDS_1591 | -
Oxalosuccinate:NADP+ oxidoreductase (decarboxylating) | H+ + Oxalosuccinate -> CO2 + 2-Oxoglutarate | cytosol | 1.1.1.42, 4.1.1.- | BIN_10_CDS_1591 | -
2-Oxoglutarate:Thiamin diphosphate 2-oxidoreductase(decarboxylating | 2-Oxoglutarate + TPP + H+ -> CO2 + 3-Carboxy-1-hydroxypropyl-ThPP | cytosol | 1.2.4.2 | BIN_10_CDS_1558 | -
3-Carboxy-1-hydroxypropyl-ThPP:lipoamde | Lipoamide + 3-Carboxy-1-hydroxypropyl-ThPP <-> TPP + S-Succinyldihydrolipoamide | cytosol | 1.2.4.2 | BIN_10_CDS_1558 | -
(S)-malate:NAD+ oxidoreductase | NAD + L-Malate <-> NADH + Oxaloacetate + H+ | cytosol | 1.1.1.299, 1.1.1.37 | BIN_10_CDS_1592 | -
isocitrate hydro-lyase | Isocitrate <-> H2O + cis-Aconitate | cytosol | 4.2.1.3 | unknown gene and BIN_10_CDS_2086 | -
citrate hydro-lyase | Citrate <-> H2O + cis-Aconitate | cytosol | 4.2.1.3, 4.2.1.4 | unknown gene and BIN_10_CDS_2086 | -
(S)-Malate hydro-lyase | L-Malate <-> H2O + Fumarate | cytosol | 4.2.1.2 | BIN_10_CDS_1462 | -
Succinate:CoA ligase (ADP-forming) | ATP + CoA + Succinate <-> ADP + Phosphate + Succinyl-CoA | cytosol | 6.2.1.5 | BIN_10_CDS_1597 and BIN_10_CDS_1596 | -